One subsystem of AGORA2 Escherichia coli PA8, a genome-scale metabolic model of Escherichia coli PA8, version 2.01: 10 reactions and 12 genes.

- L-alanine <-> D-alanine in the cytosol. Alanine Racemase (EC 5.1.1.1), encoded by 1005492.3.1794.peg or 1005492.3.5107.peg. Rhea 20252; KEGG R00401; MetaNetX MNXR95693.
- 2 D-alanine + ATP -> ADP + D-Alanyl-D-alanine + proton + hydrogenphosphate in the cytosol. D-alanine--D-alanine ligase (EC 6.3.2.4), no gene assigned. MetaNetX MNXR614.
- D-alanine + Flavin adenine dinucleotide oxidized + Water -> Flavin adenine dinucleotide reduced + Ammonium + Pyruvate in the cytosol. D-Amino acid dehydrogenase (EC 1.4.99.1), encoded by ECPA8_RS15815. MetaNetX MNXR82105.
- N(omega)-(L-Arginino)succinate <-> L-arginine + Fumarate in the cytosol. Argininosuccinate Lyase (EC 4.3.2.1), encoded by 1005492.3.1737_25.peg or 1005492.3.4321_26.peg. Rhea 24023; KEGG R01086; MetaNetX MNXR95948.
- L-aspartate + ATP + L-citrulline -> AMP + N(omega)-(L-Arginino)succinate + proton + Diphosphate in the cytosol. Argininosuccinate Synthase (EC 6.3.4.5), encoded by 1005492.3.4217_23.peg. Rhea 10935; KEGG R01954; MetaNetX MNXR95949.
- L-aspartate + ATP + L-glutamine + Water -> AMP + L-asparagine + L-glutamate + proton + Diphosphate in the cytosol. Asparagine Synthase (Glutamine-Hydrolysing) (EC 6.3.5.4), encoded by 1005492.3.1067_11.peg. Rhea 12231; KEGG R00578; MetaNetX MNXR96059.
- L-asparagine + Water -> L-aspartate + Ammonium in the cytosol. L-Asparagine Amidohydrolase / Cyanoamino Acid Metabolism / Nitrogen Metabolism Ec:3.5.1.1 Ec:3.5.1.38, encoded by 1005492.3.2400_16.peg or 1005492.3.4015_15.peg. MetaNetX MNXR81754.
- L-aspartate + ATP + Ammonium -> AMP + L-asparagine + proton + Diphosphate in the cytosol. asparagine synthetase (EC 6.3.1.1), encoded by 1005492.3.4801.peg. MetaNetX MNXR81756.
- L-aspartate -> Fumarate + Ammonium in the cytosol. L-aspartase (EC 4.3.1.1), encoded by ECPA8_RS00600. Rhea 16604; KEGG R00490; MetaNetX MNXR96099.
- 2-Oxoglutarate + L-aspartate <-> L-glutamate + Oxaloacetate in the cytosol. Aspartate Transaminase (EC 2.6.1.1), encoded by 1005492.3.3003.peg. Rhea 21827; KEGG R00355; MetaNetX MNXR96079.

Genes: 1005492.3.1794.peg, 1005492.3.5107.peg, 1005492.3.1737_25.peg, 1005492.3.4321_26.peg, 1005492.3.4217_23.peg, 1005492.3.1067_11.peg, 1005492.3.4801.peg, ECPA8_RS00600, 1005492.3.3003.peg, ECPA8_RS15815, 1005492.3.2400_16.peg, 1005492.3.4015_15.peg

Subsystem: Alanine and aspartate metabolism